Phenylalanine metabolism in Lactobacillus ruminis ATCC 27782
Subsystem of AGORA2 Lactobacillus ruminis ATCC 27782, a genome-scale metabolic model of Lactobacillus ruminis ATCC 27782, version 2.01. It holds 11 reactions and 13 genes.
Reactions are grouped by the subsystem they have in other AGORA2 strains.

1. 3-deoxy-D-arabino-heptulosonate 7-phosphate synthetase (DDPA), EC 4.1.2.15
   D-Erythrose 4-phosphate + Water + Phosphoenolpyruvate → 2-Dehydro-3-deoxy-D-arabino-heptonate 7-phosphate + hydrogenphosphate  (cytoplasm)
   Genes: aroF [LRC_RS02655] and unknown genes

2. 3-dehydroquinate synthase (DHQS), EC 4.2.3.4
   2-Dehydro-3-deoxy-D-arabino-heptonate 7-phosphate → 3-Dehydroquinate + hydrogenphosphate  (cytoplasm)
   Genes: aroB [LRC_RS02660] or aroB [WP_014073036.1]

3. 3-dehydroquinate dehydratase, irreversible (DHQTi), EC 4.2.1.10
   3-Dehydroquinate → 3-Dehydroshikimate + Water  (cytoplasm)
   Genes: aroD [LRC_RS02430]

4. shikimate dehydrogenase (SHK3Dr), EC 1.1.1.25
   3-Dehydroshikimate + proton + Nicotinamide adenine dinucleotide phosphate - reduced ⇌ Nicotinamide adenine dinucleotide phosphate + Shikimate  (cytoplasm)
   Genes: aroE [LRC_RS02425] or aroE [WP_041819847.1]

5. shikimate kinase (SHKK), EC 2.7.1.71
   ATP + Shikimate → ADP + proton + Shikimate 5-phosphate  (cytoplasm)
   Genes: 1069534.5.2028_1.peg

6. 3-phosphoshikimate 1-carboxyvinyltransferase (PSCVT), EC 2.5.1.19
   Phosphoenolpyruvate + Shikimate 5-phosphate ⇌ 5-O-(1-Carboxyvinyl)-3-phosphoshikimate + hydrogenphosphate  (cytoplasm)
   Genes: 1069534.5.2030_6.peg

7. chorismate synthase (CHORS), EC 4.2.3.5
   5-O-(1-Carboxyvinyl)-3-phosphoshikimate → chorismate + hydrogenphosphate  (cytoplasm)
   Genes: 1069534.5.2032.peg

8. chorismate mutase (CHORM), EC 5.4.99.5
   chorismate → Prephenate  (cytoplasm)
   Genes: 1069534.5.2033_10.peg

9. L-arogenate:2-oxoglutarate aminotransferase (LARGNAT), EC 2.6.1.57
   L-Arogenate + Oxaloacetate ⇌ L-aspartate + Prephenate  (cytoplasm)
   Genes: 1069534.5.1012_18.peg or 1069534.5.1859_21.peg or 1069534.5.739_20.peg or 1069534.5.985_21.peg

10. 3,4-Dihydroxy-L-phenylalanine:2-oxoglutarate aminotransferase (DHPHEOGAT)
   2 L-dopa + 2 2-Oxoglutarate ⇌ 2 3-(4-hydroxyphenyl)pyruvate + 2 L-glutamate + O2  (cytoplasm)
   Genes: WP_046922035.1

11. Phenylalanine Transaminase (PHETA1), EC 2.6.1.1, 2.6.1.42, 2.6.1.5, 2.6.1.57, 2.6.1.58, 2.6.1.9
   2-Oxoglutarate + L-phenylalanine ⇌ L-glutamate + keto-phenylpyruvate  (cytoplasm)
   Genes: 1069534.5.1012_18.peg or 1069534.5.1859_21.peg or 1069534.5.739_20.peg or 1069534.5.985_21.peg

Genes: 1069534.5.2033_10.peg, 1069534.5.2032.peg, aroF, WP_046922035.1, aroB, aroD, 1069534.5.1012_18.peg, 1069534.5.1859_21.peg, 1069534.5.739_20.peg, 1069534.5.985_21.peg, 1069534.5.2030_6.peg, aroE, 1069534.5.2028_1.peg